SRR9275512.asm1 (Gibbons-Lab/2021_microbiome_course_data): Glycolysis / Gluconeogenesis
Organism: an organism or community that the file does not name
26 reactions and 29 genes.
The model file names no subsystems; reactions are grouped by the subsystem or pathway that their identifiers have in BiGG, VMH, KEGG or MetaCyc, so a group may be only a fragment of its pathway.

1. 6-phospho-beta-glucosidase (6PHBG), EC 3.2.1.86
   H2O + Salicin 6-phosphate <=> 2-(Hydroxymethyl)phenol + D-Glucose 6-phosphate  (cytosol)
   Genes: k141_0_97

2. Glucose-6-phosphate phosphatase (G6PP), EC 3.1.3.58, 3.1.3.9
   D-Glucose 6-phosphate + H2O => D-Glucose + Phosphate  (cytosol)
   Genes: k141_31_74 or k141_39_183 or k141_39_233

3. GalMr_2
   Alpha D-glucose <=> D-Glucose  (cytosol)

4. Hexokinase (D-glucose:ATP) (HEX1), EC 2.7.1.1, 2.7.1.2
   ATP + D-Glucose => ADP + D-Glucose 6-phosphate + H+  (cytosol)
   Genes: k141_25_36 or k141_25_38 or k141_26_117 or k141_39_233 or k141_40_8

5. Glucose-6-phosphate isomerase (PGI), EC 5.3.1.9
   D-Glucose 6-phosphate <=> D-Fructose 6-phosphate  (cytosol)
   Genes: k141_31_297

6. Glucose 6 phosphate isomerase (G6PI3), EC 5.3.1.9
   Beta D glucose 6 phosphate <=> D-Fructose 6-phosphate  (cytosol)
   Genes: k141_31_297

7. Glucose-6-phosphateisomerase,glycosome (PGI1c)
   Alpha-D-glucose 6 phosphate <=> D-Fructose 6-phosphate  (cytosol)
   Genes: k141_31_297

8. Alcohol dehydrogenase (ethanol, NADP) (ALCD2y), EC 1.1.1.1, 1.1.1.184, 1.1.1.2, 1.1.1.21, 1.1.1.71
   Ethanol + NADP+ <=> Acetaldehyde + H+ + NADPH  (cytosol)
   Genes: k141_31_16 or k141_41_97

9. Enolase (ENO), EC 4.2.1.11
   D-Glycerate 2-phosphate <=> H2O + Phosphoenolpyruvate  (cytosol)
   Genes: k141_43_30

10. Pyruvate kinase (PYK), EC 2.7.1.40
   ADP + H+ + Phosphoenolpyruvate => ATP + Pyruvate  (cytosol)
   Genes: k141_43_63

11. L-lactate dehydrogenase (LDH_L), EC 1.1.1.27
   L-Lactate + NAD+ <=> H+ + NADH + Pyruvate  (cytosol)
   Genes: k141_26_96

12. Pyruvate dehydrogenase (PDH), EC 1.2.1.51, 1.2.4.1, 1.8.1.4, 2.3.1.12
   CoA + NAD+ + Pyruvate => Acetyl-CoA + CO2 + NADH  (cytosol)
   Genes: k141_39_220

13. Phosphoenolpyruvate synthase (PPS), EC 2.7.9.2
   ATP + H2O + Pyruvate => AMP + 2 H+ + Phosphoenolpyruvate + Phosphate  (cytosol)
   Genes: k141_31_363

14. Fructose-bisphosphate aldolase (FBA), EC 4.1.2.13
   D-Fructose 1,6-bisphosphate <=> Dihydroxyacetone phosphate + Glyceraldehyde 3-phosphate  (cytosol)
   Genes: k141_0_73

15. Triose-phosphate isomerase (TPI), EC 5.3.1.1
   Dihydroxyacetone phosphate <=> Glyceraldehyde 3-phosphate  (cytosol)
   Genes: k141_39_82 or k141_39_83

16. Glyceraldehyde-3-phosphate dehydrogenase (GAPD), EC 1.2.1.12, 1.2.1.59
   Glyceraldehyde 3-phosphate + NAD+ + Phosphate <=> 3-Phospho-D-glyceroyl phosphate + H+ + NADH  (cytosol)
   Genes: k141_26_133

17. Glyceraldehyde-3-phosphate dehydrogenase (NAD(P)+) (phosphorylating) (GAPDi_nadp), EC 1.2.1.13, 1.2.1.59
   3-Phospho-D-glyceroyl phosphate + H+ + NADPH => Glyceraldehyde 3-phosphate + NADP+ + Phosphate  (cytosol)
   Genes: k141_26_133

18. Phosphoglycerate kinase (PGK), EC 2.7.2.3
   3-Phospho-D-glycerate + ATP <=> 3-Phospho-D-glyceroyl phosphate + ADP  (cytosol)
   Genes: k141_39_83

19. Fructose-bisphosphatase (FBP), EC 3.1.3.11
   D-Fructose 1,6-bisphosphate + H2O => D-Fructose 6-phosphate + Phosphate  (cytosol)
   Genes: k141_23_76 or k141_26_221

20. Glucose-1-phosphatase (G1PP), EC 3.1.3.10
   D-Glucose 1-phosphate + H2O => D-Glucose + Phosphate  (cytosol)
   Genes: k141_26_221 or k141_39_183

21. Glucose-1-phosphatase (G1PPpp), EC 3.1.3.10
   D-Glucose 1-phosphate + H2O => D-Glucose + Phosphate  (periplasm)
   Genes: k141_38_39

22. Glycine-cleavage complex (GCCc), EC 1.8.1.4
   Dihydrolipolprotein H2S2X + NAD+ => H+ + Lipoylprotein S2X + NADH  (cytosol)
   Genes: k141_12_18 or k141_39_220

23. Glucose-1-phosphate adenylyltransferase (GLGC), EC 2.7.7.27
   ATP + D-Glucose 1-phosphate + H+ => ADPglucose + Diphosphate  (cytosol)
   Genes: k141_43_103

24. Phosphoglycerate mutase (PGM), EC 5.4.2.1, 5.4.2.11, 5.4.2.12
   D-Glycerate 2-phosphate <=> 3-Phospho-D-glycerate  (cytosol)
   Genes: k141_31_152 or k141_43_84

25. 1,4-alpha-glucan branching enzyme (glycogen -> bglycogen) (GLBRAN2), EC 2.4.1.18
   Glycogen C6H10O5 => Branching glycogen  (cytosol)
   Genes: k141_43_52

26. Glycogen debranching enzyme (bglycogen -> glycogen) (GLDBRAN2), EC 2.4.1.18
   Branching glycogen => Glycogen C6H10O5  (cytosol)
   Genes: k141_43_68